AGORA2 Bradyrhizobium yuanmingense CCBAU 25021: Heme synthesis
Organism: Bradyrhizobium yuanmingense CCBAU 25021
8 reactions and 8 genes.

1. Ferrochelatase, Cytosol (FCLTc)
   Fe2+ + Protoporphyrin -> 2 H+ + Protoheme  (cytosol)
   Genes: IC68_RS02890
   MetaNetX MNXR70157

2. Heme O synthase (HEMEOS), EC 2.5.1.-
   Farnesyl diphosphate + H2O + Protoheme -> Heme O + Diphosphate  (cytosol)
   Genes: IC68_RS00945
   MetaNetX MNXR83103

3. Porphobilinogen Synthase (PPBNGS), EC 4.2.1.24
   2 5-Amino-4-oxopentanoate -> 2 H2O + H+ + Porphobilinogen  (cytosol)
   Genes: IC68_RS17030
   Rhea 24067; KEGG R00036; MetaNetX MNXR103095

4. Hydroxymethylbilane Synthase (HMBS), EC 2.5.1.61, 4.3.1.8
   H2O + 4 Porphobilinogen -> Hydroxymethylbilane + 4 Ammonium  (cytosol)
   Genes: IC68_RS14195
   Rhea 13188; KEGG R00084; MetaNetX MNXR100658

5. Uroporphyrinogen-Iii Synthase (UPP3S), EC 4.2.1.75
   Hydroxymethylbilane -> H2O + Uroporphyrinogen III  (cytosol)
   Genes: IC68_RS12160 or IC68_RS31820
   KEGG R03165; MetaNetX MNXR105139

6. Uroporphyrinogen Decarboxylase (Uroporphyrinogen Iii) (UPPDC1), EC 4.1.1.37
   4 H+ + Uroporphyrinogen III -> 4 CO2 + Coproporphyrinogen III  (cytosol)
   Genes: IC68_RS14200
   KEGG R03197; MetaNetX MNXR105140

7. Coproporphyrinogen Oxidase (O2 Required) (CPPPGO), EC 1.3.3.3
   Coproporphyrinogen III + 2 H+ + O2 -> 2 CO2 + 2 H2O + Protoporphyrinogen IX  (cytosol)
   Genes: IC68_RS14635
   Rhea 18260; KEGG R03220; MetaNetX MNXR96880

8. uroporphyrinogen decarboxylase (uroporphyrinogen I) (UPPDC2b), EC 4.1.1.37
   UroporphyrinogenI + 4 H+ -> 4 CO2 + Coproporphyrinogen I  (cytosol)
   Genes: IC68_RS14200
   MetaNetX MNXR5289